Starch and sucrose metabolism in an organism or community that the file does not name
Subsystem of SRR9205563.asm1 (Gibbons-Lab/2021_microbiome_course_data), a genome-scale metabolic model of an organism or community that the file does not name. It holds 12 reactions and 9 genes.
The model file names no subsystems; reactions are grouped by the subsystem or pathway that their identifiers have in BiGG, VMH, KEGG or MetaCyc, so a group may be only a fragment of its pathway.

1. Beta-glucosidase (BGLA), EC 3.2.1.21, 3.2.1.74
   Cellobiose + H2O <-> 2 D-Glucose  (cytosol)
   Genes: k141_35_25 or k141_61_170
   KEGG R00306, R06104; MetaNetX MNXR96241

2. Maltose 6  phosphate glucosidase (MAL6PG), EC 3.2.1.122
   H2O + Maltose 6'-phosphate <-> D-Glucose 6-phosphate + D-Glucose  (cytosol)
   Rhea 20421, 20422; KEGG R00838, R06115; MetaNetX MNXR101336

3. Beta-glucoside kinase (BGLK)
   ATP + Cellobiose + H2O -> ADP + D-Glucose 6-phosphate + D-Glucose + H+  (cytosol)
   Genes: k141_68_56
   MetaNetX MNXR96243

4. Glycogen synthase  ADPGlc   4 units (GLCS3_1)
   4 ADPglucose -> 4 ADP + Glycogen 4 units linear glucan + 4 H+  (cytosol)

5. 1 4 alpha glucan branching enzyme  glyg4n   bglyg4n (GLBRAN3)
   Glycogen 4 units linear glucan -> Branching glycogen 4 units  (cytosol)

6. Glycogen debranching enzyme  bglyg4n   glyg4n (GLDBRAN3)
   Branching glycogen 4 units -> Glycogen 4 units linear glucan  (cytosol)
   Genes: k141_119_9

7. Isoamylase (ISOAML)
   Branching glycogen 4 units + H2O -> Maltotetraose  (cytosol)
   Genes: k141_119_9

8. RXN-12960 (MAK)
   ATP + Maltose <-> ADP + H+ + Alpha-maltose 1-phosphate  (cytosol)
   Genes: k141_48_183

9. Maltosyltransferase  4 units specific (MALTT)
   2 Alpha-maltose 1-phosphate -> Glycogen 4 units linear glucan + 2 Phosphate  (cytosol)

10. Alpha glucosidase (MALT), EC 3.2.1.20
   H2O + Maltose -> 2 D-Glucose  (cytosol)
   Genes: k141_35_41 or k141_82_193
   KEGG R00028; MetaNetX MNXR101350

11. MNXR86162 (PEPA)
   Maltose + Phosphate -> H2O + Maltose 6'-phosphate  (cytosol)
   Genes: k141_59_463

12. PGMT_2
   Beta D Glucose 1 phosphate -> D-Glucose 6-phosphate  (cytosol)
   Genes: k141_130_292

Genes: k141_35_25, k141_61_170, k141_68_56, k141_119_9, k141_48_183, k141_35_41, k141_82_193, k141_59_463, k141_130_292